Riboflavin metabolism in Pirellula staleyi DSM 6068
Subsystem of KBase model GCF_000025185.1, a genome-scale metabolic model of Pirellula staleyi DSM 6068. It holds 9 reactions and 5 genes.
The model file names no subsystems; reactions are grouped by the subsystem or pathway that their identifiers have in BiGG, VMH, KEGG or MetaCyc, so a group may be only a fragment of its pathway.

- D-Ribulose5-phosphate → Formate + H+ + 3-4-dihydroxy-2-butanone4-phosphate in the cytosol. D-ribulose 5-phosphate formate-lyase (L-3,4-dihydroxybutan-2-one 4-phosphate-forming) (EC 4.1.99.12), encoded by PSTA_RS10345. KEGG R07281.
- 4--1-D-Ribitylamino-5-aminouracil + 3-4-dihydroxy-2-butanone4-phosphate ⇌ 2 H2O + Phosphate + H+ + 6-7-Dimethyl-8--1-D-ribityllumazine in the cytosol. 5-amino-6-(D-ribitylamino)uracil butanedionetransferase (EC 2.5.1.78), encoded by PSTA_RS22455. KEGG R04457.
- H+ + 2 6-7-Dimethyl-8--1-D-ribityllumazine → Riboflavin + 4--1-D-Ribitylamino-5-aminouracil in the cytosol. 6,7-Dimethyl-8-(1-D-ribityl)lumazine:6,7-dimethyl-8-(1-D-ribityl)lumazine 2,3-butanediyltransferase (EC 2.5.1.9), encoded by PSTA_RS12795. KEGG R00066.
- ATP + Riboflavin ⇌ ADP + FMN + H+ in the cytosol. ATP:riboflavin 5'-phosphotransferase (EC 2.7.1.26), encoded by PSTA_RS18950. KEGG R00549.
- ATP + FMN → PPi + FAD in the cytosol. ATP:FMN adenylyltransferase (EC 2.7.7.2), encoded by PSTA_RS18950. KEGG R00161.
- 3 H2O + GTP → PPi + Formate + 3 H+ + 2,5-Diamino-6-(5'-phosphoribosylamino)-4-pyrimidineone in the cytosol. GTP 7,8-8,9-dihydrolase (diphosphate-forming) (EC 3.5.4.25), encoded by PSTA_RS10345. KEGG R00425.
- H2O + H+ + 2,5-Diamino-6-(5'-phosphoribosylamino)-4-pyrimidineone → NH3 + 5-Amino-6--5-phosphoribosylaminouracil in the cytosol. 2,5-Diamino-6-hydroxy-4-(5-phosphoribosylamino)-pyrimidine 2-aminohydrolase (EC 3.5.4.26), encoded by PSTA_RS09185. KEGG R03459.
- NADP + 5-Amino-6--5-phosphoribitylaminouracil ⇌ NADPH + H+ + 5-Amino-6--5-phosphoribosylaminouracil in the cytosol. 5-amino-6-(5-phosphoribitylamino)uracil:NADP+ 1'-oxidoreductase (EC 1.1.1.193), encoded by PSTA_RS09185. KEGG R03458.
- H2O + 5-Amino-6--5-phosphoribitylaminouracil → Phosphate + 4--1-D-Ribitylamino-5-aminouracil in the cytosol. pyrimidine phosphatase (EC 3.1.3.-, 3.1.3.104), no gene assigned. KEGG R07280.